Glycine and Serine Metabolism in Homo sapiens
Subsystem of DU_145_Zielinski_2017_core (PhysiCelldFBA/dfba_sbml_models), a genome-scale metabolic model of Homo sapiens. It holds 4 reactions and 5 genes.
The model file names no subsystems; reactions are grouped by the subsystem or pathway that their identifiers have in BiGG, VMH, KEGG or MetaCyc, so a group may be only a fragment of its pathway.

reaction | equation | compartment | EC | gene rule | PMID
PGCD: phosphoglycerate dehydrogenase | 3-Phospho-D-glycerate + Nicotinamide adenine dinucleotide → 3-Phosphohydroxypyruvate + H+ + Nicotinamide adenine dinucleotide - reduced | cytosol | 1.1.1.95 | PHGDH | -
PSERT: Phosphoserine transaminase | 3-Phosphohydroxypyruvate + L-Glutamate → 2-Oxoglutarate + H+ + O-Phospho-L-serine | cytosol | 2.6.1.52 | PSAT1 or PSAT1 | -
PSP_L: PSP L | H+ + H2O + O-Phospho-L-serine → Phosphate + L-Serine | cytosol | 3.1.3.3 | PSPHP1 or PSPH | -
GHMT2r: glycine hydroxymethyltransferase, reversible | L-Serine + 5,6,7,8-Tetrahydrofolate ⇌ Glycine + H2O + 5,10-Methylenetetrahydrofolate | cytosol | 2.1.2.1 | SHMT1 or SHMT1 | -